panAcidaminococcus (opencobra/cobratoolbox): Starch and sucrose metabolism
Organism: an organism or community that the file does not name
7 reactions and 4 genes.

1. Amylomaltase (maltotriose), EC 2.4.1.25
   Maltose + maltotriose → D-glucose + Maltotetraose  (cytosol)
   Genes: g.2555.peg.1314

2. Amylomaltase (maltotetraose), EC 2.4.1.25
   Maltose + Maltotetraose → D-glucose + maltopentaose  (cytosol)
   Genes: g.2555.peg.1314

3. Amylomaltase (maltopentaose), EC 2.4.1.25
   Maltose + maltopentaose → D-glucose + Maltohexaose  (cytosol)
   Genes: g.2555.peg.1314

4. Amylomaltase (maltohexaose), EC 2.4.1.25
   Maltose + Maltohexaose → D-glucose + maltoheptaose  (cytosol)
   Genes: g.2555.peg.1314

5. glycogen synthase (ADPGlc), EC 2.4.1.21
   ADP alpha-D-glucoside(2-) → ADP + Glycogen + H+  (cytosol)
   Genes: g.2555.peg.1083

6. glycogen phosphorylase
   Glycogen + phosphate → D-Glucose 1-phosphate  (cytosol)
   Genes: g.2555.peg.1845

7. 3 phospho D glyceroyl phosphate alpha D glucose 1 phosphate 6 phosphotransferase
   3-Phospho-D-glyceroyl phosphate + D-Glucose 1-phosphate ⇌ 3-Phospho-D-glycerate + Alpha-D-Glucose 1,6-bisphosphate  (cytosol)
   Genes: g.2555.peg.1546